One subsystem of 394958.0 (lanl/friendlyNets), a genome-scale metabolic model of Clostridium taeniosporum: 3 reactions and 5 genes.
The model file names no subsystems; reactions are grouped by the subsystem or pathway that their identifiers have in BiGG, VMH, KEGG or MetaCyc, so a group may be only a fragment of its pathway.

1. L-cysteinylglycine dipeptidase, EC 3.4.11.1, 3.4.11.2, 3.4.11.23
   Cys-Gly + H2O <=> Glycine + L-Cysteine  (cytosol)
   Genes: WP_069678587.1 or WP_069679488.1 or WP_069678494.1 or WP_069678612.1 or WP_069678612.1

2. gamma-L-Glutamyl-L-cysteine:glycine ligase (ADP-forming), EC 6.3.2.3
   ATP + Glycine + gamma-Glutamylcysteine => ADP + Phosphate + GSH + H+  (cytosol)
   Genes: WP_069679659.1

3. L-Glutamate:L-cysteine gamma-ligase (ADP-forming), EC 6.3.2.2
   L-Glutamate + L-Cysteine + ATP => ADP + Phosphate + H+ + gamma-Glutamylcysteine  (cytosol)
   Genes: WP_069679659.1

Subsystem: Glutathione metabolism